Genome-scale model of Yarrowia lipolytica W29 (yhong075-sketch/iyali26_gem): Dicarboxylic acid biosynthesis (C16DCA)
Organism: Yarrowia lipolytica
3 reactions and 7 genes.

1. Aldehyde dehydrogenase (hydroxy-hexadecanoate) (R2261)
   H2O + NAD + omega-oxo-hexadecanoate -> H+_p+1 + NADH + Hexadecanedioate  (cytoplasm)
   Genes: YALI1_B02194g [YALI1B02194g] and YALI1_E18480g [YALI1E18480g] and COBRAProtein947 [YALI1A18062g] and YALI1_F31215g [YALI1F31215g]
   MetaNetX MNXR157416

2. Hexadecanoate hydroxylase (R2262), EC 1.6.2.4
   H+_p+1 + NADPH + oxygen + palmitate -> H2O + NADP(+)_C21H28N7O17P3 + omega-hydroxy-hexadecanoate  (cytoplasm)
   Genes: YALI1_F02132g [YALI1F02132g] and YALI1_D05474g [YALI1D05474g]

3. Fatty alcohol oxidase (hexadecanoate) (R2263), EC 1.1.3.13
   oxygen + omega-hydroxy-hexadecanoate -> hydrogen peroxide + omega-oxo-hexadecanoate  (cytoplasm)
   Genes: YALI1_B18572g [YALI1B18572g]
   MetaNetX MNXR175276